Model Exported from COBRA Toolbox (emilpaulitz/PCM): genome-scale metabolic model of an organism or community that the file does not name
File Bay-0.xml in the GitHub repository emilpaulitz/PCM.

The model has 1412 reactions, 966 metabolites and 934 genes. Metabolites by compartment: chloroplast 651, cytosol 105, chloroplastMembrane 101, plastoglobuli 96, outerChloroplastEnvelopeMembrane 12, thylakoidLumen 1.

Subsystems (reactions, genes):
- Reactions with no subsystem: 240, 406
- SLIME pseudo reaction: 210, 0
- lipid remodeling, cold stress: 153, 2
- transport: 113, 9
- export: 80, 0
- fatty acid synthesis: 42, 24
- import: 38, 0
- Carotenoid metabolism: 37, 12
- 2-Oxocarboxylic acid metabolism: 35, 43
- porphyrin and chlorophyll metabolism: 29, 27
- galactolipid synthesis, prokaryotic pathway: 28, 4
- exchange: 26, 0
- Starch and sucrose metabolism: 24, 34
- Cysteine and methionine metabolism: 24, 26
- Glycine, serine and threonine metabolism: 22, 31
- Aminoacyl-tRNA biosynthesis: 21, 15
- Alanine, aspartate and glutamate metabolism: 20, 38
- Arginine and proline metabolism: 20, 28
- Ubiquinone and other terpenoid-quinone biosynthesis: 18, 14
- Phenylalanine, tyrosine and tryptophan biosynthesis: 16, 19
- Thiamine metabolism: 16, 9
- pseudo reaction: 15, 1
- Selenocompound metabolism: 15, 11
- Glycolysis / Gluconeogenesis: 14, 32
- Riboflavin metabolism: 12, 5
- Nicotinate and nicotinamide metabolism: 12, 43
- Phylloquinone biosynthesis: 11, 4
- Glyoxylate and dicarboxylate metabolism: 9, 10
- galactolipid synthesis, eukaryotic pathway: 9, 3
- Vitamin B6 metabolism: 9, 3
- Water-water cycle: 8, 48
- Lysine biosynthesis: 8, 8
- Pentose phosphate pathway: 8, 6
- Oxidative phosphate pentose cycle: 8, 10
- MetaCyc:vitamin E biosynthesis (tocopherols): 8, 5
- Strigol biosynthesis: 8, 4
- Lightreactions: 7, 60
- photorespiration: 7, 8
- Galactose metabolism: 7, 7
- IMP synthesis: 7, 7
- MetaCyc:serotonin and melatonin biosynthesis II: 7, 2
- THF biosynthesis: 6, 5
- cytokinin biosynthesis: 6, 1
- MetaCyc:vitamin E biosynthesis (tocotrienols): 6, 4
- MetaCyc:L-valine biosynthesis: 5, 4
- MetaCyc:urea cycle: 5, 6
- diacylglycerol synthesis, chloroplast: 5, 1
- glycerolipid metabolism: 5, 8
- Plastoquinone biosynthesis: 5, 10
- Porphyrin metabolism: 5, 10
- chlorophyll degradation: 5, 3
- glycerophospholipid metabolism: 4, 5
- MetaCyc:NAD(P)/NADPH interconversion: 4, 9
- phosphatidylglycerol synthesis, chloroplast: 4, 7
- sulfolipid synthesis, prokaryotic pathway: 3, 4
- Redox cofactors: 3, 2
- MetaCyc:phytyl diphosphate biosynthesis: 3, 10
- 5'-Deoxyadenosine salvage: 3, 1
- pyruvate decarboxylation: 2, 5
- lysophosphatidic acid synthesis, chloroplast: 2, 1
- phosphatidic acid synthesis, chloroplast: 2, 1
- sulfolipid synthesis, eukaryotic pathway: 2, 3
- Salicylic acid biosynthesis: 2, 2
- MetaCyc:trehalose biosynthesis I: 2, 14
- Ascorbate and aldarate metabolism: 2, 1
- THF recycling: 1, 0
- PRPP synthesis: 1, 4
- CDP-diacylglycerol synthesis, chloroplast: 1, 2
- phosphatidylglycerophosphate synthesis, chloroplast: 1, 1
- lipid remodeling, heat shock stress: 1, 0
- MetaCyc:acetyl-CoA biosynthesis from citrate: 1, 0
- MetaCyc:NADH repair (eukaryotes): 1, 1
- MetaCyc:NADPH repair (eukaryotes): 1, 1
- MetaCyc:urea degradation II: 1, 1

Biomass reaction BiomassRxn (biomass): 5 H2O, water + 10 Adenosine 5-triphosphate + Nicotinamide adenine dinucleotide + 6 Nicotinamide adenine dinucleotide phosphate - reduced + 2.5 O2, oxygen + Glucose + 5 H+, proton + Pigments + Proteins + Lipid + Starch, X+5 glucose units + Secondary metabolites and precursors prod. in chloroplast + Nucleotides lump metabolite => 5 Nicotinamide adenine dinucleotide phosphate + 10 Adenosine 5-diphosphate + 10 Orthophosphate

Biomass reaction PigmentPool (biomass): 0.1305 beta-Carotene + [PR010401] Chlorophyll_a + 0.3212 [PR010401] Chlorophyll_b + 0.0112 Zeaxanthin + 0.0112 Antheraxanthin + 0.1497 Lutein + 0.0596 neoxanthin + 0.0112 Violaxanthin + 0.1 epsilon-Carotene + 0.1 7,8-Dihydro-beta-carotene + 0.1 (3Z)-Phytochromobilin => Pigments